Sphingolipid metabolism in Alistipes onderdonkii (metagenomic species pangenome msp_0032)
Subsystem of Gut microbiome atlas model msp_0032, a genome-scale metabolic model of Alistipes onderdonkii (metagenomic species pangenome msp_0032). It holds 6 reactions.
The model file names no subsystems; reactions are grouped by the subsystem or pathway that their identifiers have in BiGG, VMH, KEGG or MetaCyc, so a group may be only a fragment of its pathway.

- H2O + LacCer -> beta D-Galactose + Glucocerebroside in the cytosol. beta-D-Galactosyl-1,4-beta-D-glucosylceramide galactohydrolase (EC 3.2.1.23), no gene assigned.
- H2O + Glucocerebroside -> D-Glucose + Ceramide in the cytosol. D-Glucosyl-N-acylsphingosine glucohydrolase (EC 3.2.1.45), no gene assigned.
- H2O + GM4 -> Neu5Ac + Cerebroside in the cytosol. Acylneuraminyl hydrolase (EC 3.2.1.18), no gene assigned.
- H2O + Sulfatide -> Sulfate + H+ + Cerebroside in the cytosol. Sulfatide sulfohydrolase (EC 3.1.6.1, 3.1.6.8), no gene assigned.
- H2O + LacCer -> Galactose + Glucocerebroside in the cytosol. beta-D-Galactosyl-1,4-beta-D-glucosylceramide galactohydrolase (EC 3.2.1.23), no gene assigned.
- H2O + Digalactosylceramide -> Galactose + Cerebroside in the cytosol. Digalactosylceramide galactohydrolase (EC 3.2.1.22), no gene assigned.